A KEGG organism pathway
Organism: Tropheryma whipplei TW08/27 (Prokaryotes > Bacteria > Actinomycetota > Tropheryma)
Derived from the reference map by orthology, which does not show that the pathway is active here.

Reactions:
- L-Tyrosine => L-Tyrosyl-tRNA(Tyr). ATP + L-Tyrosine + tRNA(Tyr) <=> AMP + Diphosphate + L-Tyrosyl-tRNA(Tyr) (R02918, EC 6.1.1.1). Catalysed by tyrosyl-tRNA synthetase: tyrS (TW603).
- L-Alanine => L-Alanyl-tRNA. ATP + L-Alanine + tRNA(Ala) <=> AMP + Diphosphate + L-Alanyl-tRNA (R03038, EC 6.1.1.7). Catalysed by alanyl-tRNA synthetase: alaS (TW393).
- L-Arginine => L-Arginyl-tRNA(Arg). ATP + L-Arginine + tRNA(Arg) <=> AMP + Diphosphate + L-Arginyl-tRNA(Arg) (R03646, EC 6.1.1.19). Catalysed by arginyl-tRNA synthetase: argS (TW419).
- L-Asparaginyl-tRNA(Asn) => L-Aspartyl-tRNA(Asn). L-Asparaginyl-tRNA(Asn) + L-Glutamate + Orthophosphate + ADP <=> L-Aspartyl-tRNA(Asn) + L-Glutamine + ATP + H2O (R04212, EC 6.3.5.6). Catalysed by aspartyl-tRNA(Asn)/glutamyl-tRNA(Gln) amidotransferase subunit A: gatA (TW356); aspartyl-tRNA(Asn)/glutamyl-tRNA(Gln) amidotransferase subunit B: gatB (TW357); aspartyl-tRNA(Asn)/glutamyl-tRNA(Gln) amidotransferase subunit C: gatC (TW355).
- L-Cysteine => L-Cysteinyl-tRNA(Cys). ATP + L-Cysteine + tRNA(Cys) <=> AMP + Diphosphate + L-Cysteinyl-tRNA(Cys) (R03650, EC 6.1.1.16). Catalysed by cysteinyl-tRNA synthetase: cysS1 (TW423), cysS2 (TW456).
- Glutaminyl-tRNA => L-Glutamyl-tRNA(Gln). Glutaminyl-tRNA + L-Glutamate + Orthophosphate + ADP <=> L-Glutamyl-tRNA(Gln) + L-Glutamine + ATP + H2O (R03905, EC 6.3.5.7). Catalysed by aspartyl-tRNA(Asn)/glutamyl-tRNA(Gln) amidotransferase subunit A: gatA; aspartyl-tRNA(Asn)/glutamyl-tRNA(Gln) amidotransferase subunit B: gatB; aspartyl-tRNA(Asn)/glutamyl-tRNA(Gln) amidotransferase subunit C: gatC.
- Glycine => Glycyl-tRNA(Gly). ATP + Glycine + tRNA(Gly) <=> AMP + Diphosphate + Glycyl-tRNA(Gly) (R03654, EC 6.1.1.14). Catalysed by glycyl-tRNA synthetase: glyQS (TW262).
- L-Histidine => L-Histidyl-tRNA(His). ATP + L-Histidine + tRNA(His) <=> AMP + Diphosphate + L-Histidyl-tRNA(His) (R03655, EC 6.1.1.21). Catalysed by histidyl-tRNA synthetase: hisS (TW794).
- L-Isoleucine => L-Isoleucyl-tRNA(Ile). ATP + L-Isoleucine + tRNA(Ile) <=> AMP + Diphosphate + L-Isoleucyl-tRNA(Ile) (R03656, EC 6.1.1.5). Catalysed by isoleucyl-tRNA synthetase: TW287.
- L-Leucine => L-Leucyl-tRNA. ATP + L-Leucine + tRNA(Leu) <=> AMP + Diphosphate + L-Leucyl-tRNA (R03657, EC 6.1.1.4). Catalysed by leucyl-tRNA synthetase: leuS (TW385).
- L-Lysine => L-Lysyl-tRNA. ATP + L-Lysine + tRNA(Lys) <=> AMP + Diphosphate + L-Lysyl-tRNA (R03658, EC 6.1.1.6). Catalysed by lysyl-tRNA synthetase, class I: lysS (TW072).
- L-Methionine => L-Methionyl-tRNA. ATP + L-Methionine + tRNA(Met) <=> AMP + Diphosphate + L-Methionyl-tRNA (R03659, EC 6.1.1.10). Catalysed by methionyl-tRNA synthetase: metG (TW775).
- L-Methionyl-tRNA + 10-Formyltetrahydrofolate <=> Tetrahydrofolate + N-Formylmethionyl-tRNA (R03940, EC 2.1.2.9). Catalysed by methionyl-tRNA formyltransferase: fmt (TW411).
- L-Phenylalanine => L-Phenylalanyl-tRNA(Phe). ATP + L-Phenylalanine + tRNA(Phe) <=> AMP + Diphosphate + L-Phenylalanyl-tRNA(Phe) (R03660, EC 6.1.1.20). Catalysed by phenylalanyl-tRNA synthetase alpha chain: pheS (TW605); phenylalanyl-tRNA synthetase beta chain: pheT (TW604).
- L-Proline => L-Prolyl-tRNA(Pro). ATP + L-Proline + tRNA(Pro) <=> AMP + Diphosphate + L-Prolyl-tRNA(Pro) (R03661, EC 6.1.1.15). Catalysed by prolyl-tRNA synthetase: proS (TW588).
- L-Serine => L-Seryl-tRNA(Ser). ATP + L-Serine + tRNA(Ser) <=> AMP + Diphosphate + L-Seryl-tRNA(Ser) (R03662, EC 6.1.1.11). Catalysed by seryl-tRNA synthetase: serS (TW740).
- L-Threonine => L-Threonyl-tRNA(Thr). ATP + L-Threonine + tRNA(Thr) <=> AMP + Diphosphate + L-Threonyl-tRNA(Thr) (R03663, EC 6.1.1.3). Catalysed by threonyl-tRNA synthetase: thrS (TW508).
- L-Tryptophan => L-Tryptophanyl-tRNA(Trp). ATP + L-Tryptophan + tRNA(Trp) <=> AMP + Diphosphate + L-Tryptophanyl-tRNA(Trp) (R03664, EC 6.1.1.2). Catalysed by tryptophanyl-tRNA synthetase: trpS (TW705).
- L-Valine => L-Valyl-tRNA(Val). ATP + L-Valine + tRNA(Val) <=> AMP + Diphosphate + L-Valyl-tRNA(Val) (R03665, EC 6.1.1.9). Catalysed by valyl-tRNA synthetase: TW286.
- L-Glutamate => L-Glutamyl-tRNA(Glu). tRNA(Glu) + L-Glutamate + ATP <=> L-Glutamyl-tRNA(Glu) + Diphosphate + AMP (R05578, EC 6.1.1.17). Catalysed by glutamyl-tRNA synthetase: gltX (TW563).
- L-Serine => L-Seryl-tRNA(Sec). ATP + L-Serine + tRNA(Sec) <=> AMP + Diphosphate + L-Seryl-tRNA(Sec) (R08218, EC 6.1.1.11). Catalysed by seryl-tRNA synthetase: serS.

Other genes on the map:
- tRNA-Ala-3: tRNA-Ala [K14218]
- tRNA-Ala-2: tRNA-Ala [K14218]
- tRNA-Ala-1: tRNA-Ala [K14218]
- tRNA-Arg-4: tRNA-Arg [K14219]
- tRNA-Arg-1: tRNA-Arg [K14219]
- tRNA-Arg-2: tRNA-Arg [K14219]
- tRNA-Arg-3: tRNA-Arg [K14219]
- tRNA-Asn: tRNA-Asn [K14220]
- tRNA-Asp-1: tRNA-Asp [K14221]
- tRNA-Asp-3: tRNA-Asp [K14221]
- tRNA-Asp-2: tRNA-Asp [K14221]
- tRNA-Cys: tRNA-Cys [K14222]
- tRNA-Gln-2: tRNA-Gln [K14223]
- tRNA-Gln-1: tRNA-Gln [K14223]
- tRNA-Glu-1: tRNA-Glu [K14224]
- tRNA-Glu-3: tRNA-Glu [K14224]
- tRNA-Glu-4: tRNA-Glu [K14224]
- tRNA-Glu-2: tRNA-Glu [K14224]
- tRNA-Gly-2: tRNA-Gly [K14225]
- tRNA-Gly-1: tRNA-Gly [K14225]
- tRNA-Gly-3: tRNA-Gly [K14225]
- tRNA-His: tRNA-His [K14226]
- tRNA-Ile: tRNA-Ile [K14227]
- tRNA-Leu-5: tRNA-Leu [K14228]
- tRNA-Leu-3: tRNA-Leu [K14228]
- tRNA-Leu-1: tRNA-Leu [K14228]
- tRNA-Leu-2: tRNA-Leu [K14228]
- tRNA-Leu-4: tRNA-Leu [K14228]
- tRNA-Lys-2: tRNA-Lys [K14229]
- tRNA-Lys-1: tRNA-Lys [K14229]
- tRNA-Met-2: tRNA-Met [K14230]
- tRNA-Met-1: tRNA-Met [K14230]
- tRNA-Met-3: tRNA-Met [K14230]
- tRNA-Phe-1: tRNA-Phe [K14231]
- tRNA-Phe-2: tRNA-Phe [K14231]
- tRNA-Phe-3: tRNA-Phe [K14231]
- tRNA-Pro-3: tRNA-Pro [K14232]
- tRNA-Pro-1: tRNA-Pro [K14232]
- tRNA-Pro-2: tRNA-Pro [K14232]
- tRNA-Ser-4: tRNA-Ser [K14233]
- tRNA-Ser-3: tRNA-Ser [K14233]
- tRNA-Ser-2: tRNA-Ser [K14233]
- tRNA-Ser-1: tRNA-Ser [K14233]
- tRNA-Thr-1: tRNA-Thr [K14234]
- tRNA-Thr-2: tRNA-Thr [K14234]
- tRNA-Thr-3: tRNA-Thr [K14234]
- tRNA-Trp: tRNA-Trp [K14235]
- tRNA-Tyr: tRNA-Tyr [K14236]
- tRNA-Val-2: tRNA-Val [K14237]
- tRNA-Val-1: tRNA-Val [K14237]
- tRNA-Val-3: tRNA-Val [K14237]

The pathway described above: Aminoacyl-tRNA biosynthesis - Tropheryma whipplei TW08/27
KEGG pathway tws00970
Class: Genetic Information Processing > Translation
